One subsystem of MGYG000308428.gff (ParkinsonLab/ChickenGIT_modeling), a genome-scale metabolic model of an organism or community that the file does not name: 15 reactions and 3 genes.

1. Adenosine:phosphate alpha-D-ribosyltransferase, EC 2.4.2.1
   Phosphate + Adenosine <=> Ribose 1-phosphate + Adenine  (cytosol)
   Genes: MGYG000308428_78_22804_22088

2. Deoxyadenosine:orthophosphate ribosyltransferase, EC 2.4.2.1
   Phosphate + Deoxyadenosine <=> Adenine + deoxyribose-1-phosphate  (cytosol)
   Genes: MGYG000308428_78_22804_22088

3. Deoxyguanosine:orthophosphate ribosyltransferase, EC 2.4.2.2, 2.4.2.4
   Phosphate + Deoxyguanosine <=> deoxyribose-1-phosphate + Guanine  (cytosol)
   Genes: MGYG000308428_25_2308_3618 or MGYG000308428_78_22804_22088

4. guanosine:phosphate alpha-D-ribosyltransferase, EC 2.4.2.1
   Phosphate + Guanosine <=> Ribose 1-phosphate + Guanine  (cytosol)
   Genes: MGYG000308428_78_22804_22088

5. inosine:phosphate alpha-D-ribosyltransferase, EC 2.4.2.1
   Phosphate + Inosine <=> Ribose 1-phosphate + HYXN  (cytosol)
   Genes: MGYG000308428_78_22804_22088

6. Deoxyinosine:orthophosphate ribosyltransferase, EC 2.4.2.2, 2.4.2.4
   Phosphate + Deoxyinosine <=> deoxyribose-1-phosphate + HYXN  (cytosol)
   Genes: MGYG000308428_25_2308_3618 or MGYG000308428_78_22804_22088

7. deoxyuridine:orthophosphate 2-deoxy-D-ribosyltransferase, EC 2.4.2.2, 2.4.2.4
   Phosphate + Deoxyuridine <=> Uracil + deoxyribose-1-phosphate  (cytosol)
   Genes: MGYG000308428_25_2308_3618 or MGYG000308428_78_22804_22088

8. purine-nucleoside:phosphate ribosyltransferase, EC 2.4.2.1
   Phosphate + Nebularine <=> Ribose 1-phosphate + Purine  (cytosol)
   Genes: MGYG000308428_78_22804_22088

9. 1,2-Ethanediol:NAD+ oxidoreductase, EC 1.1.1.77
   NAD + 1,2-Ethanediol <=> H+ + NADH + Glycolaldehyde  (cytosol)
   Genes: MGYG000308428_51_13287_14435

10. Propane-1,2-diol:NAD+ oxidoreductase, EC 1.1.1.77
   NAD + 1,2-Propanediol <=> H+ + NADH + L-Lactaldehyde  (cytosol)
   Genes: MGYG000308428_51_13287_14435

11. (S)-Propane-1,2-diol:NAD+ oxidoreductase, EC 1.1.1.77
   NAD + (2S)-propane-1,2-diol <=> H+ + NADH + L-Lactaldehyde  (cytosol)
   Genes: MGYG000308428_51_13287_14435

12. N-Ribosylnicotinamide:orthophosphate ribosyltransferase, EC 2.4.2.1
   Phosphate + N-Ribosylnicotinamide => H+ + Ribose 1-phosphate + Nicotinamide  (cytosol)
   Genes: MGYG000308428_78_22804_22088

13. Nicotinate D-ribonucleoside:orthophosphate ribosyltransferase, EC 2.4.2.1
   Phosphate + Nicotinate D-ribonucleoside => H+ + Ribose 1-phosphate + Niacin  (cytosol)
   Genes: MGYG000308428_78_22804_22088

14. Xanthosine:orthophosphate ribosyltransferase, EC 2.4.2.1
   Phosphate + Xanthosine => Ribose 1-phosphate + XAN  (cytosol)
   Genes: MGYG000308428_78_22804_22088

15. (R)-Propane-1,2-diol:NAD+ oxidoreductase, EC 1.1.1.77
   NAD + (R)-1,2-Propanediol <=> H+ + NADH + D-Lactaldehyde  (cytosol)
   Genes: MGYG000308428_51_13287_14435

Genes: MGYG000308428_78_22804_22088, MGYG000308428_51_13287_14435, MGYG000308428_25_2308_3618

Subsystem: PWY-8440